glucosinolate biosynthesis from tyrosine in Turicimonas muris
Subsystem of YL45 (AGStecher/OMM12-Resource), a genome-scale metabolic model of Turicimonas muris. It holds 7 reactions and 1 gene.

- H2O + L-Cysteine → H+ + Pyruvate + NH3 + H2S in the cytosol. L-Cysteine hydrogen-sulfide-lyase (deaminating; pyruvate-forming) (EC 4.4.1.13, 4.4.1.6, 4.4.1.8), encoded by QQQ95753_1.
- H2O + L-Cystine ⇌ Pyruvate + NH3 + Thiocysteine in the cytosol. L-Cystine L-Cysteine-lyase (deaminating) (EC 4.4.1.13, 4.4.1.6, 4.4.1.8), encoded by QQQ95753_1.
- H2O + Cystathionine → Pyruvate + NH3 + Homocysteine in the cytosol. Cystathionine L-homocysteine-lyase (deaminating) (EC 4.4.1.13, 4.4.1.6, 4.4.1.8), encoded by QQQ95753_1.
- H2O + Selenocystathionine → Pyruvate + NH3 + Selenohomocysteine in the cytosol. Selenocystathionine L-homocysteine-lyase (deaminating) (EC 4.4.1.13, 4.4.1.6, 4.4.1.8), encoded by QQQ95753_1.
- H2O + H+ + S-Alkyl-L-cysteine → Pyruvate + NH3 + Alkyl thiol in the cytosol. S-Alkyl-L-cysteine alkylthiol-lyase (deaminating) (EC 4.4.1.13, 4.4.1.6, 4.4.1.8), encoded by QQQ95753_1.
- H2O + H+ + S-Aryl-L-cysteine → Pyruvate + NH3 + RSH in the cytosol. RS-CH2-CH(NH3+)COO- thiol-lyase (deaminating) (EC 4.4.1.13, 4.4.1.6, 4.4.1.8), encoded by QQQ95753_1.
- H2O + (2R)-2-azaniumyl-4-{[(2R)-2-azaniumyl-2-carboxylatoethyl]sulfanyl}butanoate → Pyruvate + NH3 + Homocysteine in the cytosol. L-cystathionine L-homocysteine-lyase (deaminating; pyruvate-forming) (EC 4.4.1.13, 4.4.1.6, 4.4.1.8), encoded by QQQ95753_1.